One subsystem of NT5005 (franciscozorrilla/melanie_screen_GEMs), a genome-scale metabolic model of an organism or community that the file does not name: 8 reactions and 2 genes.
The model file names no subsystems; reactions are grouped by the subsystem or pathway that their identifiers have in BiGG, VMH, KEGG or MetaCyc, so a group may be only a fragment of its pathway.

- H2O + Two linked disacharide pentapeptide and tripeptide murein units (uncrosslinked, middle of chain) -> D-Alanine + Two linked disacharide tetrapeptide and tripeptide murein units (uncrosslinked, middle of chain) in the periplasm. Murein D,D-carboxypeptidase (murein5p3p) (periplasm) (EC 3.4.16.4), no gene assigned.
- 2 Undecaprenyl-diphospho-N-acetylmuramoyl-(N-acetylglucosamine)-L-ala-D-glu-meso-2,6-diaminopimeloyl-D-ala-D-ala [cytosol] -> 2 H+ [cytosol] + 2 Undecaprenyl diphosphate [cytosol] + Two linked disacharide pentapeptide murein units (uncrosslinked, middle of chain) [periplasm]. Murein polymerizing transglycosylase, encoded by NZ_CP022413_2_1006.
- Two linked disacharide pentapeptide murein units (uncrosslinked, middle of chain) -> D-Alanine + Two disacharide linked murein units, pentapeptide crosslinked tetrapeptide (A2pm->D-ala) (middle of chain) in the periplasm. Murein crosslinking transpeptidase 1A:(A2pm->D-ala) (periplasm), encoded by NZ_CP022413_2_2101.
- H2O + Two disacharide linked murein units, pentapeptide crosslinked tetrapeptide (A2pm->D-ala) (middle of chain) -> D-Alanyl-D-alanine + Two disacharide linked murein units, tripeptide crosslinked tetrapeptide (A2pm->D-ala) (middle of chain) in the periplasm. Murein L,D-carboxypeptidase (murein5px4p) (periplasm) (EC 3.4.17.13), no gene assigned.
- Two linked disacharide pentapeptide murein units (uncrosslinked, middle of chain) -> D-Alanyl-D-alanine + Two disacharide linked murein units, pentapeptide corsslinked tripeptide (A2pm->A2pm) (middle of chain) in the periplasm. Murein crosslinking transpeptidase 1B:(A2pm->A2pm) (periplasm), encoded by NZ_CP022413_2_2101.
- H2O + Two disacharide linked murein units, pentapeptide corsslinked tripeptide (A2pm->A2pm) (middle of chain) -> D-Alanyl-D-alanine + Two disacharide linked murein units, tripeptide crosslinked tripeptide (A2pm->A2pm) (middle of chain) in the periplasm. Murein L,D-carboxypeptidase (murein5px3p) (periplasm) (EC 3.4.17.13), no gene assigned.
- H2O + Two linked disacharide pentapeptide murein units (uncrosslinked, middle of chain) -> D-Alanine + Two linked disacharide pentapeptide and tetrapeptide murein units (uncrosslinked, middle of chain) in the periplasm. Murein D,D-carboxypeptidase (murein5p5p) (periplasm) (EC 3.4.16.4), no gene assigned.
- H2O + Two linked disacharide pentapeptide and tetrapeptide murein units (uncrosslinked, middle of chain) -> D-Alanine + Two linked disacharide tetrapeptide murein units (uncrosslinked, middle of chain) in the periplasm. Murein D,D-carboxypeptidase (murein5p4p) (periplasm) (EC 3.4.16.4), no gene assigned.

Genes: NZ_CP022413_2_2101, NZ_CP022413_2_1006

Subsystem: Murein Biosynthesis